SwL1_transposed_filled_constrained (YahyaFarooqi/AntiGEM): Tyrosine, Tryptophan, and Phenylalanine Metabolism
Organism: Bacillus subtilis subsp. subtilis str. 168
12 reactions and 13 genes.
The model file names no subsystems; reactions are grouped by the subsystem or pathway that their identifiers have in BiGG, VMH, KEGG or MetaCyc, so a group may be only a fragment of its pathway.

- D-Erythrose 4-phosphate + H2O + Phosphoenolpyruvate -> 2-Dehydro-3-deoxy-D-arabino-heptonate 7-phosphate + Phosphate in the cytosol. 3-deoxy-D-arabino-heptulosonate 7-phosphate synthetase (EC 2.5.1.54), encoded by aroX. Rhea 14718, 14719; KEGG R01826; MetaNetX MNXR97218.
- 2-Dehydro-3-deoxy-D-arabino-heptonate 7-phosphate -> 3-Dehydroquinate + Phosphate in the cytosol. 3-dehydroquinate synthase (EC 4.2.3.4), encoded by aroB. Rhea 21968, 21970; KEGG R03083; MetaNetX MNXR97447.
- 3-Dehydroquinate -> 3-Dehydroshikimate + H2O in the cytosol. 3-dehydroquinate dehydratase, irreversible (EC 4.2.1.10), encoded by aroC. Rhea 21099, 21097; KEGG R03084; MetaNetX MNXR97449.
- 3-Dehydroshikimate + H+ + NADPH -> NADP+ + Shikimate in the cytosol. Shikimate dehydrogenase (EC 1.1.1.25, 1.1.1.282), encoded by aroE. Rhea 17739, 17738; KEGG R02413; MetaNetX MNXR104378.
- ATP + Shikimate -> ADP + H+ + Shikimate 5-phosphate in the cytosol. Shikimate kinase (EC 2.7.1.71), encoded by aroK. Rhea 13121, 13122; KEGG R02412; MetaNetX MNXR104379.
- Phosphoenolpyruvate + Shikimate 5-phosphate -> 5-O-(1-Carboxyvinyl)-3-phosphoshikimate + Phosphate in the cytosol. 3-phosphoshikimate 1-carboxyvinyltransferase (EC 2.5.1.19), encoded by aroA. Rhea 21259, 21257; KEGG R03460; MetaNetX MNXR103226.
- 5-O-(1-Carboxyvinyl)-3-phosphoshikimate -> Chorismate + Phosphate in the cytosol. Chorismate synthase (EC 4.2.3.5), encoded by aroF. Rhea 21020, 21023; KEGG R01714; MetaNetX MNXR96709.
- Chorismate -> Prephenate in the cytosol. Chorismate mutase (EC 5.4.99.5), encoded by aroH or thrR or aroX. Rhea 13897, 13899; KEGG R01715; MetaNetX MNXR96708.
- NAD+ + Prephenate -> 3-(4-Hydroxyphenyl)pyruvate + CO2 + NADH in the cytosol. Prephenate dehydrogenase (EC 1.3.1.12), encoded by tyrA. Rhea 13872, 13870; KEGG R01728; MetaNetX MNXR103121.
- 3-(4-Hydroxyphenyl)pyruvate + L-Glutamate -> 2-Oxoglutarate + L-Tyrosine in the cytosol. Tyrosine transaminase (EC 2.6.1.57, 2.6.1.5, 2.6.1.9, 2.6.1.1), encoded by hisC or hisH. Rhea 15094, 15096; KEGG R00734; MetaNetX MNXR105000.
- H+ + Prephenate -> CO2 + H2O + Phenylpyruvate in the cytosol. Prephenate dehydratase (EC 4.2.1.91, 4.2.1.51), encoded by pheA. Rhea 21648, 21649; KEGG R01373; MetaNetX MNXR126086.
- L-Glutamate + Phenylpyruvate -> 2-Oxoglutarate + L-Phenylalanine in the cytosol. Phenylalanine transaminase (EC 2.6.1.57, 2.6.1.5, 2.6.1.9, 2.6.1.1), encoded by hisC or hisH. Rhea 25153, 25155; KEGG R00694; MetaNetX MNXR126234.